CoA synthesis in Streptococcus mutans TCI 75
Subsystem of AGORA2 Streptococcus mutans TCI 75, a genome-scale metabolic model of Streptococcus mutans TCI 75, version 2.01. It holds 11 reactions and 12 genes.

1. acyl-carrier protein synthase, EC 2.7.8.7
   apoprotein + CoA -> acyl carrier protein + H+ + adenosine 3,5-bismonophosphate(4-)  (cytosol)
   Genes: K5A_RS0108165

2. Pantothenate Kinase, EC 2.7.1.33
   ATP + (R)-Pantothenate -> D-4-Phosphopantothenate + ADP + H+  (cytosol)
   Genes: K5A_RS0105090 or K5A_RS0105090

3. Phosphopantothenate-Cysteine Ligase, EC 6.3.2.-, 6.3.2.5
   D-4-Phosphopantothenate + ATP + L-cysteine -> N-((R)-4-Phosphopantothenoyl)-L-cysteine + AMP + H+ + Diphosphate  (cytosol)
   Genes: K5A_RS0104850

4. Phosphopantothenoylcysteine Decarboxylase, EC 4.1.1.36
   N-((R)-4-Phosphopantothenoyl)-L-cysteine + H+ -> CO2 + Pantetheine 4-phosphate  (cytosol)
   Genes: K5A_RS0104850 and (WP_002264265.1 or K5A_RS0104855)

5. Phosphopantetheine Adenylyltransferase (Ec 2.7.7.3)
   ATP + H+ + Pantetheine 4-phosphate -> Dephospho-CoA + Diphosphate  (cytosol)
   Genes: K5A_RS0102320

6. Dephospho Coenzyme A Kinase, EC 2.7.1.24
   ATP + Dephospho-CoA -> ADP + CoA + H+  (cytosol)
   Genes: K5A_RS0107180 or WP_019315432.1

7. ATP:Pantothenate 4-Phosphotransferase, EC 2.7.1.33
   ATP + pantetheine <-> ADP + H+ + Pantetheine 4-phosphate  (cytosol)
   Genes: K5A_RS0105090

8. (R)-4-Phosphopantothenate:L-Cysteine Ligase Ec:6.3.2.5
   D-4-Phosphopantothenate + CTP + L-cysteine -> N-((R)-4-Phosphopantothenoyl)-L-cysteine + CMP + H+ + Diphosphate  (cytosol)
   Genes: K5A_RS0104850

9. 2 dehydropantoate formaldehyde lyase 3 methyl 2 oxobutanoate forming
   2-Dehydropantoate <-> 3-methyl-2-oxobutanoate + formaldehyde  (cytosol)
   Genes: K5A_RS0100210

10. 3-methyl-2-oxobutanoate hydroxymethyltransferase, EC 2.1.2.11
   3-methyl-2-oxobutanoate + H2O + 5,10-Methylenetetrahydrofolate -> 2-Dehydropantoate + 5,6,7,8-Tetrahydrofolate  (cytosol)
   Genes: K5A_RS0100210

11. 2 dehydropantoate 2 reductase, EC 1.1.1.169
   2-Dehydropantoate + H+ + NADPH <-> NADP+ + (R)-Pantoate  (cytosol)
   Genes: (K5A_RS0100990 or ilvC) or WP_019321899.1 or WP_019321899.1

Genes: K5A_RS0100210, K5A_RS0108165, K5A_RS0107180, WP_019315432.1, K5A_RS0100990, ilvC, WP_019321899.1, K5A_RS0105090, K5A_RS0104850, WP_002264265.1, K5A_RS0104855, K5A_RS0102320